C5-Branched dibasic acid metabolism in an organism or community that the file does not name
Subsystem of Model Exported from COBRA Toolbox (emilpaulitz/PCM), a genome-scale metabolic model of an organism or community that the file does not name. It holds 9 reactions and 3 genes.

- NADH + 2 H+, proton + 2-Oxobutanoate + CO2, carbon dioxide + 1.34583 prot_Q9SA14 → D-erythro-3-Methylmalate + NAD+ in the chloroplast. (2R,3S)-3-methylmalate:NAD+ oxidoreductase (EC 1.1.1.85), encoded by At1g31180.
- D-erythro-3-Methylmalate + NAD+ + 1.34583 prot_Q9SA14 → NADH + 2 H+, proton + 2-Oxobutanoate + CO2, carbon dioxide in the chloroplast. (2R,3S)-3-methylmalate:NAD+ oxidoreductase (reversible) (EC 1.1.1.85), encoded by At1g31180.
- NADH + 2 H+, proton + 2-Oxobutanoate + CO2, carbon dioxide + 1.33122 prot_P93832 → D-erythro-3-Methylmalate + NAD+ in the chloroplast. (2R,3S)-3-methylmalate:NAD+ oxidoreductase (EC 1.1.1.85), encoded by At1g80560.
- D-erythro-3-Methylmalate + NAD+ + 1.33122 prot_P93832 → NADH + 2 H+, proton + 2-Oxobutanoate + CO2, carbon dioxide in the chloroplast. (2R,3S)-3-methylmalate:NAD+ oxidoreductase (reversible) (EC 1.1.1.85), encoded by At1g80560.
- NADH + 2 H+, proton + 2-Oxobutanoate + CO2, carbon dioxide + 1.35549 prot_Q9FMT1 → D-erythro-3-Methylmalate + NAD+ in the chloroplast. (2R,3S)-3-methylmalate:NAD+ oxidoreductase (EC 1.1.1.85), encoded by At5g14200.
- D-erythro-3-Methylmalate + NAD+ + 1.35549 prot_Q9FMT1 → NADH + 2 H+, proton + 2-Oxobutanoate + CO2, carbon dioxide in the chloroplast. (2R,3S)-3-methylmalate:NAD+ oxidoreductase (reversible) (EC 1.1.1.85), encoded by At5g14200.
- H2O, water + Pyruvate + [FA0705] CoA 2:0 [Acetyl coenzyme A] + H+, proton + 0.44804 prot_standard → (R)-2-Methylmalate + CoA in the chloroplast. rxn05109 (EC 2.3.3.21), no gene assigned. Evidence and GPR from Uniprot or BRENDA
- (R)-2-Methylmalate + 0.44804 prot_standard → H2O, water + 2-Methylmaleate in the chloroplast. (R)-2-methylmalate hydro-lyase (2-methylmaleate-forming) (EC 4.2.1.35), no gene assigned. Evidence and GPR from Uniprot or BRENDA
- H2O, water + 2-Methylmaleate + 0.44804 prot_standard → D-erythro-3-Methylmalate in the chloroplast. 2-methylmaleate hydratase; (EC 4.2.1.35), no gene assigned. Evidence and GPR from Uniprot or BRENDA

Genes: At1g31180, At1g80560, At5g14200